A KEGG organism pathway
Organism: Yersinia pestis Harbin35 (Prokaryotes > Bacteria > Enterobacteria > Yersinia) (part 2 of 3)
Genes are placed on KEGG's reference pathway by orthology. The organism may not use every step.

Reaction sequence 15:
(2) alpha-Isopropylmalate <=> (2R,3S)-3-Isopropylmalate. alpha-Isopropylmalate <=> 2-Isopropylmaleate + H2O (R03968, EC 4.2.1.33). Catalysed by 3-isopropylmalate/(R)-2-methylmalate dehydratase large subunit: leuC (CH55_2270); 3-isopropylmalate/(R)-2-methylmalate dehydratase small subunit: leuD (CH55_2269). Then: (2R,3S)-3-Isopropylmalate <=> 2-Isopropylmaleate + H2O (R04001, EC 4.2.1.33). Catalysed by 3-isopropylmalate/(R)-2-methylmalate dehydratase large subunit: leuC; 3-isopropylmalate/(R)-2-methylmalate dehydratase small subunit: leuD.
(3) (2R,3S)-3-Isopropylmalate => 4-Methyl-2-oxopentanoate. (2R,3S)-3-Isopropylmalate + NAD+ <=> (2S)-2-Isopropyl-3-oxosuccinate + NADH + H+ (R04426, EC 1.1.1.85). Catalysed by 3-isopropylmalate dehydrogenase: leuB (CH55_2271). Then: 4-Methyl-2-oxopentanoate + CO2 <=> (2S)-2-Isopropyl-3-oxosuccinate (R01652). Non-enzymatic.

Reaction sequence 16:
(1) L-Lysine <=> N6-Hydroxy-L-lysine. L-Lysine + Oxygen + NADPH + H+ <=> N6-Hydroxy-L-lysine + NADP+ + H2O (R00448, EC 1.14.13.59). Catalysed by lysine N6-hydroxylase: iucD (CH55_3547).
(2) N6-Hydroxy-L-lysine <=> N6-Acetyl-N6-hydroxy-L-lysine. Acetyl-CoA + N6-Hydroxy-L-lysine <=> CoA + N6-Acetyl-N6-hydroxy-L-lysine (R03168, EC 2.3.1.102). Catalysed by acetyl CoA:N6-hydroxylysine acetyl transferase: CH55_3549.
(3) N6-Acetyl-N6-hydroxy-L-lysine + Citrate <=> N2-Citryl-N6-acetyl-N6-hydroxy-L-lysine. Citrate + N6-Acetyl-N6-hydroxy-L-lysine + ATP <=> N2-Citryl-N6-acetyl-N6-hydroxy-L-lysine + AMP + Diphosphate (R10090, EC 6.3.2.38). Catalysed by N2-citryl-N6-acetyl-N6-hydroxylysine synthase: CH55_3550, CH55_3551.
(4) N2-Citryl-N6-acetyl-N6-hydroxy-L-lysine <=> Aerobactin. N2-Citryl-N6-acetyl-N6-hydroxy-L-lysine + N6-Acetyl-N6-hydroxy-L-lysine + ATP <=> Aerobactin + AMP + Diphosphate (R10091, EC 6.3.2.39). Catalysed by aerobactin synthase: CH55_3548.

Reaction sequence 17:
(1) Chorismate <=> Prephenate (R01715, EC 5.4.99.5). Catalysed by chorismate mutase: CH55_1195; chorismate mutase / prephenate dehydratase: CH55_1855; chorismate mutase / prephenate dehydrogenase: tyrA (CH55_1859).
(2) Prephenate <=> Phenylpyruvate. Prephenate <=> Phenylpyruvate + H2O + CO2 (R01373, EC 4.2.1.51, 4.2.1.91). Catalysed by cyclohexadienyl dehydratase: CH55_1922; prephenate dehydratase: CH55_1858; chorismate mutase / prephenate dehydratase: CH55_1855.
(3) Phenylpyruvate <=> L-Phenylalanine. L-Phenylalanine + 2-Oxoglutarate <=> Phenylpyruvate + L-Glutamate (R00694, EC 2.6.1.1, 2.6.1.57, 2.6.1.9). Catalysed by aspartate aminotransferase: aspC (CH55_1131); histidinol-phosphate aminotransferase: hisC; aromatic-amino-acid transaminase: tyrB (CH55_3442).

Reaction sequence 18:
(1) L-Serine <=> O-Acetyl-L-serine. L-Serine + Acetyl-CoA <=> O-Acetyl-L-serine + CoA (R00586, EC 2.3.1.30). Catalysed by serine O-acetyltransferase: cysE (CH55_3030).
(2) O-Acetyl-L-serine + Hydrogen sulfide <=> L-Cysteine. O-Acetyl-L-serine + Hydrogen sulfide <=> L-Cysteine + Acetate (R00897, EC 2.5.1.47). Catalysed by cysteine synthase: CH55_2696, cysK (CH55_4081).

Reaction sequence 19 (genes listed for only part of it):
(1) D-Glyceraldehyde 3-phosphate + Pyruvate <=> 1-Deoxy-D-xylulose 5-phosphate. Pyruvate + D-Glyceraldehyde 3-phosphate <=> 1-Deoxy-D-xylulose 5-phosphate + CO2 (R05636, EC 2.2.1.7). Catalysed by 1-deoxy-D-xylulose-5-phosphate synthase: dxs (CH55_1754).
(2) 1-Deoxy-D-xylulose 5-phosphate <=> 2-C-Methyl-D-erythritol 4-phosphate. 2-C-Methyl-D-erythritol 4-phosphate + NADP+ <=> 1-Deoxy-D-xylulose 5-phosphate + NADPH + H+ (R05688, EC 1.1.1.267). Catalysed by 1-deoxy-D-xylulose-5-phosphate reductoisomerase: dxr (CH55_3798).
(3) 2-C-Methyl-D-erythritol 4-phosphate <=> 4-(Cytidine 5'-diphospho)-2-C-methyl-D-erythritol. 2-C-Methyl-D-erythritol 4-phosphate + CTP <=> 4-(Cytidine 5'-diphospho)-2-C-methyl-D-erythritol + Diphosphate (R05633, EC 2.7.7.60). Catalysed by 2-C-methyl-D-erythritol 4-phosphate cytidylyltransferase: ispD (CH55_1940).
(4) 4-(Cytidine 5'-diphospho)-2-C-methyl-D-erythritol <=> 2-Phospho-4-(cytidine 5'-diphospho)-2-C-methyl-D-erythritol. 4-(Cytidine 5'-diphospho)-2-C-methyl-D-erythritol + ATP <=> 2-Phospho-4-(cytidine 5'-diphospho)-2-C-methyl-D-erythritol + ADP (R05634, EC 2.7.1.148). Catalysed by 4-diphosphocytidyl-2-C-methyl-D-erythritol kinase: ispE (CH55_720).
(5) 2-Phospho-4-(cytidine 5'-diphospho)-2-C-methyl-D-erythritol <=> 2-C-Methyl-D-erythritol 2,4-cyclodiphosphate. 2-Phospho-4-(cytidine 5'-diphospho)-2-C-methyl-D-erythritol <=> 2-C-Methyl-D-erythritol 2,4-cyclodiphosphate + CMP (R05637, EC 4.6.1.12). Catalysed by 2-C-methyl-D-erythritol 2,4-cyclodiphosphate synthase: ispF (CH55_1939).
(6) 2-C-Methyl-D-erythritol 2,4-cyclodiphosphate <=> 1-Hydroxy-2-methyl-2-butenyl 4-diphosphate. 2-C-Methyl-D-erythritol 2,4-cyclodiphosphate + 2 Reduced ferredoxin <=> 1-Hydroxy-2-methyl-2-butenyl 4-diphosphate + H2O + 2 Oxidized ferredoxin (R08689, EC 1.17.7.1). Catalysed by (E)-4-hydroxy-3-methylbut-2-enyl-diphosphate synthase: ispG (CH55_1395). Alternatively: 1-Hydroxy-2-methyl-2-butenyl 4-diphosphate + H2O + Oxidized flavodoxin <=> 2-C-Methyl-D-erythritol 2,4-cyclodiphosphate + Reduced flavodoxin (R10859, EC 1.17.7.3). Catalysed by (E)-4-hydroxy-3-methylbut-2-enyl-diphosphate synthase: ispG.
(7) 1-Hydroxy-2-methyl-2-butenyl 4-diphosphate <=> Isopentenyl diphosphate. 1-Hydroxy-2-methyl-2-butenyl 4-diphosphate + 2 Reduced ferredoxin + 2 H+ <=> Isopentenyl diphosphate + 2 Oxidized ferredoxin + H2O (R05884, EC 1.17.7.4). Catalysed by 4-hydroxy-3-methylbut-2-en-1-yl diphosphate reductase: ispH (CH55_2329).
(8) Isopentenyl diphosphate <=> Dimethylallyl diphosphate. Reaction R01123. No gene is listed for this step.

Reaction sequence 20 (genes listed for only part of it):
(1) L-Aspartate <=> 4-Phospho-L-aspartate. Reaction R00480 (CH55_2841, CH55_2348, CH55_3072), as in step 1 of reaction sequence 12.
(2) 4-Phospho-L-aspartate <=> L-Aspartate 4-semialdehyde. Reaction R02291 (asd), as in step 2 of reaction sequence 12.
(3) L-Aspartate 4-semialdehyde <=> (2S,4S)-4-Hydroxy-2,3,4,5-tetrahydrodipicolinate. L-Aspartate 4-semialdehyde + Pyruvate <=> (2S,4S)-4-Hydroxy-2,3,4,5-tetrahydrodipicolinate + H2O (R10147, EC 4.3.3.7). Catalysed by 4-hydroxy-tetrahydrodipicolinate synthase: dapA (CH55_4004).
(4) (2S,4S)-4-Hydroxy-2,3,4,5-tetrahydrodipicolinate <=> 2,3,4,5-Tetrahydrodipicolinate. 2,3,4,5-Tetrahydrodipicolinate + NAD+ + H2O <=> (2S,4S)-4-Hydroxy-2,3,4,5-tetrahydrodipicolinate + NADH + H+ (R04198, EC 1.17.1.8). Catalysed by 4-hydroxy-tetrahydrodipicolinate reductase: dapB (CH55_2327). Alternatively: 2,3,4,5-Tetrahydrodipicolinate + NADP+ + H2O <=> (2S,4S)-4-Hydroxy-2,3,4,5-tetrahydrodipicolinate + NADPH + H+ (R04199, EC 1.17.1.8). Catalysed by 4-hydroxy-tetrahydrodipicolinate reductase: dapB.
(5) 2,3,4,5-Tetrahydrodipicolinate <=> LL-2,6-Diaminoheptanedioate. Reaction R07613. No gene is listed for this step.
(6) LL-2,6-Diaminoheptanedioate <=> meso-2,6-Diaminoheptanedioate (R02735, EC 5.1.1.7). Catalysed by diaminopimelate epimerase: dapF (CH55_3170).
(7) meso-2,6-Diaminoheptanedioate <=> L-Lysine. meso-2,6-Diaminoheptanedioate <=> L-Lysine + CO2 (R00451, EC 4.1.1.20). Catalysed by diaminopimelate decarboxylase: lysA (CH55_3746).

Reaction sequence 21 (genes listed for only part of it):
(1) Ammonia <=> L-Glutamine. ATP + L-Glutamate + Ammonia <=> ADP + Orthophosphate + L-Glutamine (R00253, EC 6.3.1.2). Catalysed by glutamine synthetase: glnA (CH55_2431).
(2) L-Glutamine <=> Carbamoyl phosphate. 2 ATP + L-Glutamine + HCO3- + H2O <=> 2 ADP + Orthophosphate + L-Glutamate + Carbamoyl phosphate (R00575, EC 6.3.5.5). Catalysed by carbamoyl-phosphate synthase large subunit: carB (CH55_2325); carbamoyl-phosphate synthase small subunit: carA (CH55_2326).
(3) Carbamoyl phosphate <=> L-Citrulline. Carbamoyl phosphate + L-Ornithine <=> Orthophosphate + L-Citrulline (R01398, EC 2.1.3.3). Catalysed by ornithine carbamoyltransferase: argF (CH55_2028).
(4) L-Citrulline <=> N-(L-Arginino)succinate. ATP + L-Citrulline + L-Aspartate <=> AMP + Diphosphate + N-(L-Arginino)succinate (R01954, EC 6.3.4.5). Catalysed by argininosuccinate synthase: argG (CH55_968).
(5) N-(L-Arginino)succinate <=> L-Arginine. N-(L-Arginino)succinate <=> Fumarate + L-Arginine (R01086, EC 4.3.2.1). Catalysed by argininosuccinate lyase: argH (CH55_3080).
(6) L-Arginine <=> CO2 + Ammonia. Reaction R13308. No gene is listed for this step.

Reaction sequence 22 (genes listed for only part of it):
(1) D-Glucose 1-phosphate <=> ADP-glucose. ATP + D-Glucose 1-phosphate <=> Diphosphate + ADP-glucose (R00948, EC 2.7.7.27). Catalysed by glucose-1-phosphate adenylyltransferase: glgC (CH55_2619).
(2) ADP-glucose <=> Amylose. ADP-glucose + Amylose <=> ADP + Amylose (R02421, EC 2.4.1.21). Catalysed by starch synthase: glgA (CH55_2617).
(3) Amylose <=> Starch (R02110, EC 2.4.1.18). Catalysed by 1,4-alpha-glucan branching enzyme: glgB (CH55_2621).
(4) Starch <=> Maltodextrin. Reaction R11261. No gene is listed for this step.
(5) Maltodextrin <=> 1-alpha-D-[(1->4)-alpha-D-Glucosyl](n-1)-alpha-D-glucopyranoside. Reaction R01824. No gene is listed for this step.
(6) 1-alpha-D-[(1->4)-alpha-D-Glucosyl](n-1)-alpha-D-glucopyranoside <=> alpha,alpha-Trehalose. Reaction R11256. No gene is listed for this step.

Reaction sequence 23 (genes listed for only part of it):
(1) Dimethylallyl diphosphate + Isopentenyl diphosphate <=> Geranyl diphosphate. Dimethylallyl diphosphate + Isopentenyl diphosphate <=> Diphosphate + Geranyl diphosphate (R01658, EC 2.5.1.1). Catalysed by farnesyl diphosphate synthase: ispA (CH55_1753).
(2) Geranyl diphosphate + Isopentenyl diphosphate <=> trans,trans-Farnesyl diphosphate. Geranyl diphosphate + Isopentenyl diphosphate <=> Diphosphate + trans,trans-Farnesyl diphosphate (R02003, EC 2.5.1.10). Catalysed by farnesyl diphosphate synthase: ispA.
(3) trans,trans-Farnesyl diphosphate + Isopentenyl diphosphate <=> Geranylgeranyl diphosphate. Reaction R02061. No gene is listed for this step.

Reaction sequence 24 (genes listed for only part of it):
(1) D-Glucose 1-phosphate <=> dTDP-glucose. dTTP + D-Glucose 1-phosphate <=> Diphosphate + dTDP-glucose (R02328, EC 2.7.7.24). Catalysed by glucose-1-phosphate thymidylyltransferase: rfbA (CH55_3149).
(2) dTDP-glucose <=> dTDP-4-oxo-6-deoxy-D-glucose. dTDP-glucose <=> dTDP-4-oxo-6-deoxy-D-glucose + H2O (R06513, EC 4.2.1.46). Catalysed by dTDP-glucose 4,6-dehydratase: rfbB (CH55_3148).
(3) dTDP-4-oxo-6-deoxy-D-glucose <=> dTDP-4-dehydro-beta-L-rhamnose. Reaction R06514. No gene is listed for this step.
(4) dTDP-4-dehydro-beta-L-rhamnose <=> dTDP-L-rhamnose. Reaction R02777. No gene is listed for this step.

Further reactions:
3-Oxo-OPC8-CoA <=> OPC6-CoA. OPC6-CoA + Acetyl-CoA <=> CoA + 3-Oxo-OPC8-CoA (R07891, EC 2.3.1.16). Catalysed by acetyl-CoA acyltransferase: fadA (CH55_3249), fadI (CH55_6).
3-Oxo-OPC6-CoA <=> OPC4-CoA. OPC4-CoA + Acetyl-CoA <=> CoA + 3-Oxo-OPC6-CoA (R07895, EC 2.3.1.16). Catalysed by acetyl-CoA acyltransferase: fadA, fadI.
3-Oxo-OPC4-CoA <=> (+)-7-Isojasmonic acid CoA. (+)-7-Isojasmonic acid CoA + Acetyl-CoA <=> CoA + 3-Oxo-OPC4-CoA (R07899, EC 2.3.1.16). Catalysed by acetyl-CoA acyltransferase: fadA, fadI.
Acetyl-CoA <=> Acetoacetyl-CoA. 2 Acetyl-CoA <=> CoA + Acetoacetyl-CoA (R00238, EC 2.3.1.16). Catalysed by acetyl-CoA acyltransferase: fadA, fadI.
Acetoacetyl-CoA + Acetyl-CoA <=> (S)-3-Hydroxy-3-methylglutaryl-CoA. (S)-3-Hydroxy-3-methylglutaryl-CoA + CoA <=> Acetyl-CoA + H2O + Acetoacetyl-CoA (R01978, EC 2.3.3.10). Catalysed by hydroxymethylglutaryl-CoA synthase: CH55_1082.
trans-Anhydromevalonate 5-phosphate <=> Isopentenyl phosphate. trans-Anhydromevalonate 5-phosphate <=> Isopentenyl phosphate + CO2 (R12895, EC 4.1.1.126). Catalysed by flavin prenyltransferase: CH55_32.
2-Phosphoglycolate <=> Glycolate. 2-Phosphoglycolate + H2O <=> Glycolate + Orthophosphate (R01334, EC 3.1.3.18). Catalysed by phosphoglycolate phosphatase: gph (CH55_2899).
Hydrogen peroxide <=> Oxygen. 2 Hydrogen peroxide <=> Oxygen + 2 H2O (R00009, EC 1.11.1.6). Catalysed by catalase: katA (CH55_1342).
Glycine <=> L-Serine. 5,10-Methylenetetrahydrofolate + Glycine + H2O <=> Tetrahydrofolate + L-Serine (R00945, EC 2.1.2.1). Catalysed by glycine hydroxymethyltransferase: CH55_1423.
Hydroxypyruvate <=> D-Glycerate. D-Glycerate + NAD+ <=> Hydroxypyruvate + NADH + H+ (R01388, EC 1.1.1.81). Catalysed by glyoxylate/hydroxypyruvate/2-ketogluconate reductase: CH55_2760.
Hydroxypyruvate <=> D-Glycerate. D-Glycerate + NADP+ <=> Hydroxypyruvate + NADPH + H+ (R01392, EC 1.1.1.79, 1.1.1.81). Catalysed by glyoxylate/hydroxypyruvate/2-ketogluconate reductase: CH55_2760.
Glycine <=> Ammonia. Glycine + Tetrahydrofolate + NAD+ <=> 5,10-Methylenetetrahydrofolate + Ammonia + CO2 + NADH + H+ (R01221, EC 1.4.1.27). Catalysed by glycine cleavage system P protein (glycine dehydrogenase): gcvP (CH55_3635); dihydrolipoyl dehydrogenase: lpdA (CH55_1998), CH55_3088; glycine cleavage system T protein (aminomethyltransferase): gcvT (CH55_3633); glycine cleavage system H protein: gcvH (CH55_3634).
3,4-Dihydroxy-L-phenylalanine <=> 4,5-seco-Dopa. 3,4-Dihydroxy-L-phenylalanine + Oxygen <=> 4,5-seco-Dopa (R08836, EC 1.13.11.-). Catalysed by 4,5-DOPA dioxygenase extradiol: CH55_2154.
D-Fructose 6-phosphate <=> D-Mannose 6-phosphate. D-Mannose 6-phosphate <=> D-Fructose 6-phosphate (R00772, EC 5.3.1.8). Catalysed by mannose-6-phosphate isomerase: manA (CH55_353).
D-Mannose 6-phosphate <=> D-Mannose 1-phosphate (R01818, EC 5.4.2.8). Catalysed by phosphomannomutase: CH55_130, CH55_1676.
D-Mannose 1-phosphate <=> GDP-mannose. GTP + D-Mannose 1-phosphate <=> Diphosphate + GDP-mannose (R00885, EC 2.7.7.13). Catalysed by mannose-1-phosphate guanylyltransferase: CH55_1678.
Anthraniloyl-CoA <=> 2-Methylquinolin-4-ol. Anthraniloyl-CoA + 2 Malonyl-CoA <=> 2-Methylquinolin-4-ol + 3 CO2 + 3 CoA (R12049, EC 2.3.1.-). Catalysed by acyl carrier protein: acpP (CH55_175).
Indoleglycerol phosphate <=> Indole. Indoleglycerol phosphate <=> Indole + D-Glyceraldehyde 3-phosphate (R02340, EC 4.2.1.20). Catalysed by tryptophan synthase alpha chain: trpA; tryptophan synthase beta chain: trpB.
L-Methionine <=> S-Adenosyl-L-methionine. Orthophosphate + Diphosphate + S-Adenosyl-L-methionine <=> ATP + L-Methionine + H2O (R00177, EC 2.5.1.6). Catalysed by S-adenosylmethionine synthetase: metK (CH55_3611).
L-Tryptophan <=> Tryptamine. L-Tryptophan <=> Tryptamine + CO2 (R00685, EC 4.1.1.105, 4.1.1.28). Catalysed by aromatic-L-amino-acid/L-tryptophan decarboxylase: CH55_1355.
Prephenate <=> L-Arogenate. Oxaloacetate + L-Arogenate <=> L-Aspartate + Prephenate (R01731, EC 2.6.1.57). Catalysed by aromatic-amino-acid transaminase: tyrB.
L-Arogenate <=> L-Phenylalanine. L-Arogenate <=> L-Phenylalanine + H2O + CO2 (R00691, EC 4.2.1.51, 4.2.1.91). Catalysed by cyclohexadienyl dehydratase: CH55_1922; prephenate dehydratase: CH55_1858; chorismate mutase / prephenate dehydratase: CH55_1855.
L-Glutamate + L-Cysteine => gamma-L-Glutamyl-L-cysteine. ATP + L-Glutamate + L-Cysteine <=> ADP + Orthophosphate + gamma-L-Glutamyl-L-cysteine (R00894, EC 6.3.2.2). Catalysed by glutamate---cysteine ligase: gshA (CH55_1877).
trans,trans-Farnesyl diphosphate <=> di-trans,poly-cis-Undecaprenyl diphosphate. trans,trans-Farnesyl diphosphate + 8 Isopentenyl diphosphate <=> di-trans,poly-cis-Undecaprenyl diphosphate + 8 Diphosphate (R06447, EC 2.5.1.31). Catalysed by undecaprenyl diphosphate synthase: uppS (CH55_3799).
trans,trans-Farnesyl diphosphate <=> all-trans-Octaprenyl diphosphate. trans,trans-Farnesyl diphosphate + 5 Isopentenyl diphosphate <=> all-trans-Octaprenyl diphosphate + 5 Diphosphate (R09248, EC 2.5.1.90). Catalysed by octaprenyl-diphosphate synthase: ispB (CH55_3349).
Acyl-carrier protein + Malonyl-CoA <=> Malonyl-[acyl-carrier protein]. Malonyl-CoA + Acyl-carrier protein <=> CoA + Malonyl-[acyl-carrier protein] (R01626, EC 2.3.1.39). Catalysed by [acyl-carrier-protein] S-malonyltransferase: pksC (CH55_1076), fabD (CH55_173).
Acetyl-CoA <=> Malonyl-CoA. ATP + Acetyl-CoA + HCO3- <=> ADP + Orthophosphate + Malonyl-CoA (R00742, EC 6.4.1.2). Catalysed by acetyl-CoA carboxylase, biotin carboxylase subunit: accC (CH55_2543); acetyl-CoA carboxylase carboxyl transferase subunit alpha: accA (CH55_3810); acetyl-CoA carboxylase carboxyl transferase subunit beta: accD (CH55_27); acetyl-CoA carboxylase biotin carboxyl carrier protein: accB (CH55_2542).
Acetate <=> Acetyl-CoA. ATP + Acetate + CoA <=> AMP + Diphosphate + Acetyl-CoA (R00235, EC 6.2.1.1). Catalysed by acetyl-CoA synthetase: acs (CH55_3510).
Propanoyl-CoA + Acetyl-CoA <=> 2-Methylacetoacetyl-CoA. Propanoyl-CoA + Acetyl-CoA <=> CoA + 2-Methylacetoacetyl-CoA (R00927, EC 2.3.1.16). Catalysed by acetyl-CoA acyltransferase: fadA, fadI.
cis-beta-D-Glucosyl-2-hydroxycinnamate <=> cis-2-Hydroxycinnamate. cis-beta-D-Glucosyl-2-hydroxycinnamate + H2O <=> cis-2-Hydroxycinnamate + D-Glucose (R04998, EC 3.2.1.21). Catalysed by beta-glucosidase: bglB (CH55_1625), CH55_2196.
Malonyl-CoA <=> Dodecanoyl-[acyl-carrier protein]. Malonyl-CoA + Acetyl-CoA <=> Dodecanoyl-[acyl-carrier protein] (R11671). Catalysed by 3-oxoacyl-[acyl-carrier protein] reductase: CH55_1083, fabG (CH55_174); [acyl-carrier-protein] S-malonyltransferase: pksC, fabD.
L-Aspartate <=> Oxaloacetate. L-Aspartate + 2-Oxoglutarate <=> Oxaloacetate + L-Glutamate (R00355, EC 2.6.1.1). Catalysed by aspartate aminotransferase: aspC.
Oxaloacetate <=> Phosphoenolpyruvate. ATP + Oxaloacetate <=> ADP + Phosphoenolpyruvate + CO2 (R00341, EC 4.1.1.49). Catalysed by phosphoenolpyruvate carboxykinase (ATP): pckA (CH55_2881).
Phosphoenolpyruvate + Glycerone <=> Pyruvate + Glycerone phosphate (R01012, EC 2.7.1.121). Catalysed by phosphoenolpyruvate---glycerone phosphotransferase subunit DhaK: CH55_1929.
Pyruvate <=> Phosphoenolpyruvate. ATP + Pyruvate + H2O <=> AMP + Phosphoenolpyruvate + Orthophosphate (R00199, EC 2.7.9.2). Catalysed by pyruvate, water dikinase: CH55_484, CH55_485.
Pyruvate <=> Phosphoenolpyruvate. ATP + Pyruvate <=> ADP + Phosphoenolpyruvate (R00200, EC 2.7.1.40). Catalysed by pyruvate kinase: pyk (CH55_468), pyk (CH55_672).
Pyruvate <=> Acetyl-CoA. Pyruvate + CoA + NAD+ <=> Acetyl-CoA + CO2 + NADH + H+ (R00209, EC 1.2.1.104). Catalysed by pyruvate dehydrogenase E1 component: aceE (CH55_2000); dihydrolipoyl dehydrogenase: lpdA, CH55_3088; pyruvate dehydrogenase E2 component (dihydrolipoyllysine-residue acetyltransferase): aceF (CH55_1999).
Pyruvate <=> Acetyl-CoA. 2 Reduced ferredoxin + Acetyl-CoA + CO2 + 2 H+ <=> 2 Oxidized ferredoxin + Pyruvate + CoA (R01196, EC 1.2.7.1). Catalysed by pyruvate-ferredoxin/flavodoxin oxidoreductase: nifJ (CH55_410).
4-Coumarate <=> 4-Hydroxystyrene. 4-Coumarate <=> 4-Hydroxystyrene + CO2 (R02952, EC 4.1.1.102). Catalysed by flavin prenyltransferase: CH55_32.
Sinapyl alcohol <=> Syringyl lignin (R03919, EC 1.11.1.21). Catalysed by catalase-peroxidase: katG (CH55_1899).
3,4-Dihydroxy-L-phenylalanine <=> Dopamine. 3,4-Dihydroxy-L-phenylalanine <=> Dopamine + CO2 (R02080, EC 4.1.1.28). Catalysed by aromatic-L-amino-acid/L-tryptophan decarboxylase: CH55_1355.
L-Tyrosine <=> 3-(4-Hydroxyphenyl)pyruvate. L-Tyrosine + 2-Oxoglutarate <=> 3-(4-Hydroxyphenyl)pyruvate + L-Glutamate (R00734, EC 2.6.1.1, 2.6.1.57, 2.6.1.9). Catalysed by aspartate aminotransferase: aspC; histidinol-phosphate aminotransferase: hisC; aromatic-amino-acid transaminase: tyrB.
L-Tyrosine <=> Tyramine. L-Tyrosine <=> Tyramine + CO2 (R00736, EC 4.1.1.28). Catalysed by aromatic-L-amino-acid/L-tryptophan decarboxylase: CH55_1355.
Coniferyl alcohol <=> Guaiacyl lignin (R02596, EC 1.11.1.21). Catalysed by catalase-peroxidase: katG.
4-Coumaryl alcohol <=> p-Hydroxyphenyl lignin (R04007, EC 1.11.1.21). Catalysed by catalase-peroxidase: katG.
Dimethylallyl diphosphate <=> tRNA containing 6-isopentenyladenosine. Dimethylallyl diphosphate + tRNA adenine <=> Diphosphate + tRNA containing 6-isopentenyladenosine (R01122, EC 2.5.1.75). Catalysed by tRNA dimethylallyltransferase: miaA (CH55_3391).
Dimethylallyl diphosphate <=> 1-Hydroxy-2-methyl-2-butenyl 4-diphosphate. Dimethylallyl diphosphate + 2 Oxidized ferredoxin + H2O <=> 1-Hydroxy-2-methyl-2-butenyl 4-diphosphate + 2 Reduced ferredoxin + 2 H+ (R08210, EC 1.17.7.4). Catalysed by 4-hydroxy-3-methylbut-2-en-1-yl diphosphate reductase: ispH.
Menaquinone <=> Menaquinol. Menaquinone + H+ + NADH <=> Menaquinol + NAD+ (R02964, EC 1.6.5.2). Catalysed by NAD(P)H dehydrogenase (quinone): wrbA (CH55_818); NAD(P)H dehydrogenase (quinone): CH55_220.
2,3-Dihydroxybenzoate <=> Enterochelin. 6 ATP + 3 2,3-Dihydroxybenzoate + 3 L-Serine <=> Enterochelin + 6 AMP + 6 Diphosphate (R07644, EC 6.3.2.14). Catalysed by enterobactin synthetase component D / holo-[acyl-carrier protein] synthase: CH55_957.
Phylloquinol <=> Phylloquinone. Phylloquinone + NADH + H+ <=> Phylloquinol + NAD+ (R03816, EC 1.6.5.2). Catalysed by NAD(P)H dehydrogenase (quinone): wrbA; NAD(P)H dehydrogenase (quinone): CH55_220.
L-Valine <=> 3-Methyl-2-oxobutanoic acid. L-Valine + Pyruvate <=> 3-Methyl-2-oxobutanoic acid + L-Alanine (R01215, EC 2.6.1.66). Catalysed by valine--pyruvate aminotransferase: CH55_2763; alanine-synthesizing transaminase: CH55_53.
2-Oxoglutarate <=> Succinyl-CoA. 2-Oxoglutarate + CoA + NAD+ <=> Succinyl-CoA + CO2 + NADH + H+ (R08549, EC 1.2.1.105). Catalysed by 2-oxoglutarate dehydrogenase E1 component: sucA (CH55_3870); dihydrolipoyl dehydrogenase: lpdA, CH55_3088; 2-oxoglutarate dehydrogenase E2 component (dihydrolipoamide succinyltransferase): sucB (CH55_3871).
L-Glutamate <=> 2-Oxoglutarate. 2 L-Glutamate + NADP+ <=> L-Glutamine + 2-Oxoglutarate + NADPH + H+ (R00114, EC 1.4.1.13). Catalysed by glutamate synthase (NADPH) large chain: CH55_2467; glutamate synthase (NADPH) small chain: CH55_2468.
L-Glutamate <=> L-Glutamyl 5-phosphate. ATP + L-Glutamate <=> ADP + L-Glutamyl 5-phosphate (R00239, EC 2.7.2.11). Catalysed by glutamate 5-kinase: proB (CH55_1795).
L-Glutamate <=> N-Acetyl-L-glutamate. Acetyl-CoA + L-Glutamate <=> CoA + N-Acetyl-L-glutamate (R00259, EC 2.3.1.1). Catalysed by amino-acid N-acetyltransferase: argA (CH55_3769).
N-Acetyl-L-glutamate <=> N-Acetyl-L-glutamate 5-phosphate. ATP + N-Acetyl-L-glutamate <=> ADP + N-Acetyl-L-glutamate 5-phosphate (R02649, EC 2.7.2.8). Catalysed by acetylglutamate kinase: argB (CH55_3079).
Links L-2,4-Diaminobutanoate and 1,3-Diaminopropane. L-2,4-Diaminobutanoate <=> 1,3-Diaminopropane + CO2 (R07650, EC 4.1.1.86). Catalysed by L-2,4-diaminobutyrate decarboxylase: CH55_1009.
Uroporphyrinogen I <=> Coproporphyrinogen I. Uroporphyrinogen I <=> Coproporphyrinogen I + 4 CO2 (R04972, EC 4.1.1.37). Catalysed by uroporphyrinogen decarboxylase: hemE.
Heme <=> Heme O. Heme + H2O + trans,trans-Farnesyl diphosphate <=> Heme O + Diphosphate (R07411, EC 2.5.1.141). Catalysed by heme o synthase: cyoE (CH55_1746).
3-Phospho-D-glycerate <=> 3-Phospho-D-glyceroyl phosphate. ATP + 3-Phospho-D-glycerate <=> ADP + 3-Phospho-D-glyceroyl phosphate (R01512, EC 2.7.2.3). Catalysed by phosphoglycerate kinase: CH55_3619.
3-Phospho-D-glycerate <=> 3-Phosphonooxypyruvate. 3-Phospho-D-glycerate + NAD+ <=> 3-Phosphonooxypyruvate + NADH + H+ (R01513, EC 1.1.1.95). Catalysed by D-3-phosphoglycerate dehydrogenase / 2-oxoglutarate reductase: CH55_1259, serA (CH55_3626).
L-Serine <=> Pyruvate. L-Serine <=> Pyruvate + Ammonia (R00220, EC 4.3.1.17, 4.3.1.19). Catalysed by L-serine dehydratase: CH55_906; threonine dehydratase: CH55_2770, ilvA (CH55_3116).
L-Serine <=> O-Phospho-L-serine. O-Phospho-L-serine + H2O <=> L-Serine + Orthophosphate (R00582, EC 3.1.3.3). Catalysed by phosphoserine phosphatase: serB (CH55_2367).
O-Phospho-L-serine <=> 3-Phosphonooxypyruvate. O-Phospho-L-serine + 2-Oxoglutarate <=> 3-Phosphonooxypyruvate + L-Glutamate (R04173, EC 2.6.1.52). Catalysed by phosphoserine aminotransferase: serC (CH55_1154).
L-Cystathionine <=> L-Homocysteine. L-Cystathionine + H2O <=> L-Homocysteine + Ammonia + Pyruvate (R01286, EC 4.4.1.13). Catalysed by cysteine-S-conjugate beta-lyase: metC (CH55_2133), metC (CH55_3482); cysteine-S-conjugate beta-lyase: CH55_4063.
L-Homocysteine <=> L-Methionine. 5-Methyltetrahydrofolate + L-Homocysteine <=> Tetrahydrofolate + L-Methionine (R00946, EC 2.1.1.13). Catalysed by 5-methyltetrahydrofolate--homocysteine methyltransferase: metH (CH55_2838).
2-(2'-Methylthio)ethylmalic acid <=> 3-(2'-Methylthio)ethylmalic acid (R08620, EC 4.2.1.170). Catalysed by 3-isopropylmalate/(R)-2-methylmalate dehydratase large subunit: leuC.
2-Oxo-5-methylthiopentanoic acid <=> Homomethionine. 2-Oxo-5-methylthiopentanoic acid + L-Amino acid <=> Homomethionine + 2-Oxo acid (R08622, EC 2.6.1.-). Catalysed by branched-chain amino acid aminotransferase: ilvE.
L-Homocysteine <=> L-Methionine. 5-Methyltetrahydropteroyltri-L-glutamate + L-Homocysteine <=> Tetrahydropteroyltri-L-glutamate + L-Methionine (R04405, EC 2.1.1.14). Catalysed by 5-methyltetrahydropteroyltriglutamate--homocysteine methyltransferase: metE (CH55_3228).
D-Glycerate <=> 2-Phospho-D-glycerate. D-Glycerate + ATP <=> 2-Phospho-D-glycerate + ADP (R08572, EC 2.7.1.165). Catalysed by glycerate 2-kinase: CH55_2659.
2-Phospho-D-glycerate <=> Phosphoenolpyruvate. 2-Phospho-D-glycerate <=> Phosphoenolpyruvate + H2O (R00658, EC 4.2.1.11). Catalysed by enolase 1/2/3: eno (CH55_1957).
2-Phospho-D-glycerate <=> 3-Phospho-D-glycerate (R01518, EC 5.4.2.11, 5.4.2.12). Catalysed by 2,3-bisphosphoglycerate-dependent phosphoglycerate mutase: gpmA (CH55_3893); 2,3-bisphosphoglycerate-independent phosphoglycerate mutase: gpmI (CH55_3025); 2,3-bisphosphoglycerate-dependent phosphoglycerate mutase: CH55_2353.
Ammonia <=> L-Glutamine. L-Glutamine + H2O <=> L-Glutamate + Ammonia (R00256, EC 3.5.1.2, 6.3.5.5). Catalysed by glutaminase: glsA (CH55_3592); carbamoyl-phosphate synthase large subunit: carB; carbamoyl-phosphate synthase small subunit: carA.
L-Proline <=> (S)-1-Pyrroline-5-carboxylate. L-Proline + NAD+ <=> (S)-1-Pyrroline-5-carboxylate + NADH + H+ (R01248, EC 1.5.1.2). Catalysed by pyrroline-5-carboxylate reductase: proC (CH55_3600).
L-Proline <=> (S)-1-Pyrroline-5-carboxylate. L-Proline + NADP+ <=> (S)-1-Pyrroline-5-carboxylate + NADPH + H+ (R01251, EC 1.5.1.2). Catalysed by pyrroline-5-carboxylate reductase: proC.
L-Proline <=> (S)-1-Pyrroline-5-carboxylate. L-Proline + Quinone <=> (S)-1-Pyrroline-5-carboxylate + Hydroquinone (R01253, EC 1.5.5.2). Catalysed by RHH-type transcriptional regulator, proline utilization regulon repressor / proline dehydrogenase / delta 1-pyrroline-5-carboxylate dehydrogenase: CH55_824.
ATP + Glycerol <=> ADP + sn-Glycerol 3-phosphate (R00847, EC 2.7.1.30). Catalysed by glycerol kinase: CH55_1892, glpK (CH55_3051).

This pathway is Biosynthesis of secondary metabolites - Yersinia pestis Harbin35.
KEGG pathway ypj01110
